# Nucleotide excision repair - Micromonospora sp. L5
KEGG pathway mil03420
Organism: Micromonospora sp. L5 (Prokaryotes > Bacteria > Actinomycetota > Micromonospora)
The steps and any description are KEGG's general ones. This genome's genes are matched to them by orthology.
Class: Genetic Information Processing > Replication and repair

Genes
ML5_1128: transcription-repair coupling factor [K03723; EC 5.6.2.4]
ML5_3958: excinuclease ABC, [K03701]
ML5_3932: excinuclease ABC, [K03702]
ML5_3960: excinuclease ABC, [K03703]
